filtered-Reactions.tbl (DriesClose/Validation-PaRMMoSaHN): purine nucleobases degradation II (anaerobic)
Organism: an organism or community that the file does not name
9 reactions and 7 genes.

1. acetyl-CoA:phosphate acetyltransferase, EC 2.3.1.8
   Phosphate + Acetyl-CoA <-> CoA + Acetylphosphate  (cytosol)
   Genes: KDHFCO_04030

2. ATP:acetate phosphotransferase, EC 2.7.2.1
   ATP + Acetate <-> ADP + Acetylphosphate  (cytosol)
   Genes: KDHFCO_11885 or KDHFCO_11890

3. 5,10-methylenetetrahydrofolate:NADP+ oxidoreductase, EC 1.5.1.5
   NADP + 5-10-Methylenetetrahydrofolate <-> NADPH + 5-10-Methenyltetrahydrofolate  (cytosol)
   Genes: KDHFCO_08795

4. 5,10-Methenyltetrahydrofolate 5-hydrolase(decyclizing), EC 3.5.4.9
   H2O + 5-10-Methenyltetrahydrofolate <-> H+ + 10-Formyltetrahydrofolate  (cytosol)
   Genes: KDHFCO_08795

5. L-serine ammonia-lyase, EC 4.3.1.19, 4.2.1.16
   L-Serine -> Pyruvate + NH3  (cytosol)
   Genes: KDHFCO_09000 and KDHFCO_09005

6. L-Serine hydro-lyase (deaminating), EC 4.3.1.17, 4.2.1.13
   L-Serine <-> H2O + Dehydroalanine  (cytosol)
   Genes: KDHFCO_09000 and KDHFCO_09005

7. 2-Aminoacrylate aminohydrolase, EC 4.3.1.17, 4.2.1.13
   H2O + Dehydroalanine -> Pyruvate + NH3  (cytosol)
   Genes: KDHFCO_09000 and KDHFCO_09005

8. 5,10-Methylenetetrahydrofolate:glycine hydroxymethyltransferase, EC 2.1.2.1
   H2O + Glycine + 5-10-Methylenetetrahydrofolate <-> L-Serine + Tetrahydrofolate  (cytosol)
   Genes: KDHFCO_02995

9. 5,10-methylenetetrahydromethanopterin:glycine hydroxymethyltransferase, EC 2.1.2.1
   L-Serine + H4MPT -> H2O + Glycine + 5,10-Methylenetetrahydromethanopterin  (cytosol)
   Genes: KDHFCO_02995 Closed in the default model.

Genes: KDHFCO_09000, KDHFCO_09005, KDHFCO_04030, KDHFCO_11885, KDHFCO_11890, KDHFCO_02995, KDHFCO_08795